Cardiolipin Biosynthesis CL(a-13:0/a-13:0/i-18:0/19:0) (SMP0350378)

Organism: Homo sapiens
Category: Metabolite Pathway / Metabolic

Summary
Cardiolipin (CL) is an important component of the inner mitochondrial membrane where it constitutes about 20% of the total lipid composition. It is essential for the optimal function of numerous enzymes that are involved in mitochondrial energy metabolism (Wikipedia). Cardiolipin biosynthesis occurs mainly in the mitochondria, but there also exists an alternative synthesis route for CDP-diacylglycerol that takes place in the endoplasmic reticulum. This second route may supplement this pathway. All membrane-localized enzymes are coloured dark green in the image. First, dihydroxyacetone phosphate (or glycerone phosphate) from glycolysis is used by the cytosolic enzyme glycerol-3-phosphate dehydrogenase [NAD(+)] to synthesize sn-glycerol 3-phosphate. Second, the mitochondrial outer membrane enzyme glycerol-3-phosphate acyltransferase esterifies an acyl-group to the sn-1 position of sn-glycerol 3-phosphate to form 1-acyl-sn-glycerol 3-phosphate (lysophosphatidic acid or LPA). Third, the enzyme 1-acyl-sn-glycerol-3-phosphate acyltransferase converts LPA into phosphatidic acid (PA or 1,2-diacyl-sn-glycerol 3-phosphate) by esterifying an acyl-group to the sn-2 position of the glycerol backbone. PA is then transferred to the inner mitochondrial membrane to continue cardiolipin synthesis. Fourth, magnesium-dependent phosphatidate cytidylyltransferase catalyzes the conversion of PA into CDP-diacylglycerol. Fifth, CDP-diacylglycerol--glycerol-3-phosphate 3-phosphatidyltransferase synthesizes phosphatidylglycerophosphate (PGP). Sixth, phosphatidylglycerophosphatase and protein-tyrosine phosphatase dephosphorylates PGP to form phosphatidylglycerol (PG). Last, cardiolipin synthase catalyzes the synthesis of cardiolipin by transferring a phosphatidyl group from a second CDP-diacylglycerol to PG. It requires a divalent metal cation cofactor.

Proteins
Glycerol-3-phosphate dehydrogenase [NAD(+)], cytoplasmic (GPD1, P21695); 1-Acyl-sn-glycerol-3-phosphate acyltransferase epsilon (AGPAT5, Q9NUQ2); Phosphatidate cytidylyltransferase 2 (CDS2, O95674); CDP-diacylglycerol--glycerol-3-phosphate 3-phosphatidyltransferase, mitochondrial (PGS1, Q32NB8); Phosphatidylglycerophosphatase and protein-tyrosine phosphatase 1 (PTPMT1, Q8WUK0); Cardiolipin synthase (CRLS1, Q9UJA2); Glycerol-3-phosphate acyltransferase

Genes in the diagram
GPAM

Metabolites
Anteisotridecanoyl-CoA; CDP-DG(a-13:0/a-13:0); Coenzyme A; Cytidine monophosphate; Cytidine triphosphate; Dihydroxyacetone phosphate; Glycerol 3-phosphate; Hydrogen Ion; LysoPA(a-13:0/0:0); NAD; NADH; PA(a-13:0/a-13:0); PG(16:0/16:0); PGP(a-13:0/a-13:0); Phosphate; Pyrophosphate; Water

Reactions among these elements
1. Dihydroxyacetone phosphate + NADH => Glycerol 3-phosphate + NAD; enzyme: Glycerol-3-phosphate dehydrogenase [NAD(+)], cytoplasmic (GPD1)
2. Anteisotridecanoyl-CoA + Glycerol 3-phosphate => Coenzyme A + LysoPA(a-13:0/0:0); enzyme: Glycerol-3-phosphate acyltransferase (GPAM)
3. LysoPA(a-13:0/0:0) + Anteisotridecanoyl-CoA => PA(a-13:0/a-13:0) + Coenzyme A; enzyme: 1-Acyl-sn-glycerol-3-phosphate acyltransferase epsilon (AGPAT5)
4. Cytidine triphosphate + PA(a-13:0/a-13:0) => Pyrophosphate + CDP-DG(a-13:0/a-13:0); enzyme: Phosphatidate cytidylyltransferase 2 (CDS2)
5. CDP-DG(a-13:0/a-13:0) + Glycerol 3-phosphate => PGP(a-13:0/a-13:0) + Cytidine monophosphate; enzyme: CDP-diacylglycerol--glycerol-3-phosphate 3-phosphatidyltransferase, mitochondrial (PGS1)

References
PMID 16678169, PMID 21173190, PMID 22409430, PMID 18238778, PMID 16460752, PMID 24549054, PMID 7772607, PMID 14702039, PMID 17974005